One subsystem of Mada106 (Talon-Jost/SynCom), a genome-scale metabolic model of an organism or community that the file does not name: 10 reactions and 3 genes.

- (3Z)-Dodecenoyl-CoA <=> H+ + (2E)-Dodecenoyl-CoA in the cytosol. 3-cis-Dodecenoyl-CoA delta3-cis-delta2-trans-isomerase (EC 5.3.3.8), encoded by gnl_DSMZ_unitig_0_quiver_consensus_41105_43258.
- cis,cis-3,6-Dodecadienoyl-CoA <=> trans,cis-Lauro-2,6-dienoyl-CoA in the cytosol. cis,cis-3,6-Dodecadienoyl-CoA delta3-cis-delta2-trans-isomerase (EC 5.3.3.8), encoded by gnl_DSMZ_unitig_0_quiver_consensus_41105_43258.
- Hexadecenoyl-CoA => H+ + (2E)-Hexadecenoyl-CoA in the cytosol. hexadecenoyl-coa cis-trans isomerization (EC 5.3.3.8), encoded by gnl_DSMZ_unitig_0_quiver_consensus_41105_43258.
- Octadecenoyl-CoA => (2E)-Octadecenoyl-CoA in the cytosol. Octadecenoyl-coa cis-trans isomerization (EC 5.3.3.8), encoded by gnl_DSMZ_unitig_0_quiver_consensus_41105_43258.
- Tetradecenoyl-CoA => H+ + (2E)-Tetradecenoyl-CoA in the cytosol. tetradecenoyl-coa cis-trans isomerization (EC 5.3.3.8), encoded by gnl_DSMZ_unitig_0_quiver_consensus_41105_43258.
- H+ + O2 + strcoa => H2O2 + (2E)-Octadecenoyl-CoA in the cytosol. acyl-CoA oxidase (octadecanoyl-CoA), peroxisomal (EC 1.3.3.6), encoded by gnl_DSMZ_unitig_0_quiver_consensus_1452442_1450574 or gnl_DSMZ_unitig_0_quiver_consensus_2608946_2607795.
- O2 + Palmitoyl-CoA => H2O2 + (2E)-Hexadecenoyl-CoA in the cytosol. acyl-CoA oxidase (hexadecanoyl-CoA), peroxisomal (EC 1.3.3.6), encoded by gnl_DSMZ_unitig_0_quiver_consensus_1452442_1450574 or gnl_DSMZ_unitig_0_quiver_consensus_2608946_2607795.
- O2 + Myristoyl-CoA => H2O2 + (2E)-Tetradecenoyl-CoA in the cytosol. acyl-CoA oxidase (EC 1.3.3.6), encoded by gnl_DSMZ_unitig_0_quiver_consensus_1452442_1450574 or gnl_DSMZ_unitig_0_quiver_consensus_2608946_2607795.
- O2 + Lauroyl-CoA => H2O2 + (2E)-Dodecenoyl-CoA in the cytosol. acyl-CoA oxidase (dodecanoyl-CoA), peroxisomal (EC 1.3.3.6), encoded by gnl_DSMZ_unitig_0_quiver_consensus_1452442_1450574 or gnl_DSMZ_unitig_0_quiver_consensus_2608946_2607795.
- O2 + Decanoyl-CoA => H2O2 + (2E)-Decenoyl-CoA in the cytosol. acyl-CoA oxidase (decanoyl-CoA), peroxisomal (EC 1.3.3.6), encoded by gnl_DSMZ_unitig_0_quiver_consensus_1452442_1450574 or gnl_DSMZ_unitig_0_quiver_consensus_2608946_2607795.

Subsystem: oleate beta-oxidation (isomerase-dependent, yeast)